tropane alkaloids biosynthesis in Isoalcanivorax pacificus
Subsystem of Alcanivorax-pacificus (paromita98/RECONSTRUCTION-OF-GENOME-SCALE-METABOLIC-MODEL), a genome-scale metabolic model of Isoalcanivorax pacificus. It holds 11 reactions and 4 genes.

1. Phenyllactate:NAD+ oxidoreductase (rxn00997_c0), EC 1.1.1.110, 1.1.1.222
   NAD + PLCT <=> H+ + NADH + Phenylpyruvate  (cytosol)

2. L-Phenylalanine:2-oxoglutarate aminotransferase (rxn00493_c0), EC 2.6.1.1, 2.6.1.57, 2.6.1.27
   2-Oxoglutarate + L-Phenylalanine <=> L-Glutamate + Phenylpyruvate  (cytosol)
   Genes: NZ_CP004387_1_2312459_2313628 or NZ_CP004387_1_766804_765707

3. L-Tyrosine:2-oxoglutarate aminotransferase (rxn00527_c0), EC 2.6.1.1
   2-Oxoglutarate + L-Tyrosine <=> L-Glutamate + p-hydroxyphenylpyruvate  (cytosol)
   Genes: NZ_CP004387_1_2312450_2313616 or NZ_CP004387_1_766804_765707 or NZ_CP004387_1_892379_893545

4. 2-keto-4-methylthiobutyrate transamination (rxn05108_c0), EC 2.6.1.57
   L-Glutamate + 4-methylthio 2-oxobutyrate <=> 2-Oxoglutarate + L-Methionine  (cytosol)
   Genes: NZ_CP004387_1_892379_893545

5. 4-hydroxyphenyllactate:NAD+ oxidoreductase (rxn02392_c0), EC 1.1.1.110, 1.1.1.222
   NAD + HPL <=> H+ + NADH + p-hydroxyphenylpyruvate  (cytosol)

6. (R)-3-(4-hydroxyphenyl)lactate:NAD+ 2-oxidoreductase (rxn02393_c0), EC 1.1.1.110, 1.1.1.222
   NAD + (R)-3-(4-Hydroxyphenyl)lactate <=> H+ + NADH + p-hydroxyphenylpyruvate  (cytosol)

7. 4-Hydroxyphenyllactate:NADP+ oxidoreductase (rxn02394_c0), EC 1.1.1.110, 1.1.1.222
   NADP + HPL <=> H+ + NADPH + p-hydroxyphenylpyruvate  (cytosol)

8. (R)-3-(4-hydroxyphenyl)lactate:NADP+ 2-oxidoreductase (rxn02395_c0), EC 1.1.1.110, 1.1.1.222
   NADP + (R)-3-(4-Hydroxyphenyl)lactate <=> H+ + NADPH + p-hydroxyphenylpyruvate  (cytosol)

9. Phenyllactate:NADP+ oxidoreductase (rxn00998_c0), EC 1.1.1.110, 1.1.1.222
   NADP + PLCT <=> H+ + NADPH + Phenylpyruvate  (cytosol)

10. L-arogenate:2-oxoglutarate aminotransferase (rxn01270_c0), EC 2.6.1.78
   Oxaloacetate + Pretyrosine <=> L-Aspartate + Prephenate  (cytosol)
   Genes: NZ_CP004387_1_2312459_2313628

11. Indolelactate:NAD+ oxidoreductase (rxn01447_c0), EC 1.1.1.110, 1.1.1.222
   NAD + Indolelactate <=> H+ + NADH + Indolepyruvate  (cytosol)

Genes: NZ_CP004387_1_2312459_2313628, NZ_CP004387_1_766804_765707, NZ_CP004387_1_2312450_2313616, NZ_CP004387_1_892379_893545